De Novo Triacylglycerol Biosynthesis TG(20:1(11Z)/18:1(11Z)/18:2(9Z,12Z)) (SMP0155393)

Organism: Bos taurus
Category: Metabolite Pathway / Metabolic
Propagated by homology from SMP0022713

Description
A triglyceride (TG, triacylglycerol, TAG, or triacylglyceride) is an ester derived from glycerol and three fatty acids. Triglycerides are the main constituents of body fat in humans and other animals, as well as vegetable fat. They are also present in the blood to enable the bidirectional transference of adipose fat and blood glucose from the liver, and are a major component of human skin oils. (Wikipedia) De novo biosynthesis of triglycerides is also known as the phosphatidic acid pathway, and it is mainly associated with the liver and adipose tissue. All membrane-localized enzymes are coloured dark green in the image. First, dihydroxyacetone phosphate (or glycerone phosphate) from glycolysis is used by the cytosolic enzyme glycerol-3-phosphate dehydrogenase [NAD(+)] to synthesize sn-glycerol 3-phosphate. Second, the mitochondrial outer membrane enzyme glycerol-3-phosphate acyltransferase esterifies an acyl-group to the sn-1 position of sn-glycerol 3-phosphate to form 1-acyl-sn-glycerol 3-phosphate (lysophosphatidic acid or LPA). The next three steps are localized to the endoplasmic reticulum membrane. The enzyme 1-acyl-sn-glycerol-3-phosphate acyltransferase converts LPA into phosphatidic acid (1,2-diacyl-sn-glycerol 3-phosphate) by esterifying an acyl-group to the sn-2 position of the glycerol backbone. Next, magnesium-dependent phosphatidate phosphatase catalyzes the conversion of phosphatidic acid into diacylglycerol. Last, the enzyme diacylglycerol O-acyltransferase synthesizes triacylglycerol from diacylglycerol and a fatty acyl-CoA.

Proteins
Glycerol-3-phosphate dehydrogenase [NAD(+)], cytoplasmic (GPD1, Q5EA88)

Metabolites
cis-Vaccenoyl-CoA; Coenzyme A; DG(20:1(11Z)/18:1(11Z)/0:0); Dihydroxyacetone phosphate; Glycerol 3-phosphate; Gondoyl-CoA; Hydrogen Ion; Linoleoyl-CoA; LysoPA(20:1(11Z)/0:0); NAD; NADH; PA(20:1(11Z)/18:1(11Z)); Phosphate; TG(20:1(11Z)/18:1(11Z)/18:2(9Z,12Z)); Water

Reactions among these elements
1. Dihydroxyacetone phosphate + NADH => Glycerol 3-phosphate + NAD; catalysed by Glycerol-3-phosphate dehydrogenase [NAD(+)], cytoplasmic (GPD1)
2. Gondoyl-CoA + Glycerol 3-phosphate => Coenzyme A + LysoPA(20:1(11Z)/0:0); catalysed by Glycerol-3-phosphate acyltransferase (GNPAT)
3. LysoPA(20:1(11Z)/0:0) + cis-Vaccenoyl-CoA => Coenzyme A + PA(20:1(11Z)/18:1(11Z)); catalysed by 1-Acyl-sn-glycerol-3-phosphate acyltransferase
4. PA(20:1(11Z)/18:1(11Z)) + Water => DG(20:1(11Z)/18:1(11Z)/0:0) + Phosphate; catalysed by Phosphatidate phosphatase
5. DG(20:1(11Z)/18:1(11Z)/0:0) + Linoleoyl-CoA => TG(20:1(11Z)/18:1(11Z)/18:2(9Z,12Z)) + Coenzyme A; catalysed by Diacylglycerol O-acyltransferase

References
PMID 16305752, PMID 16276094, PMID 11860120, PMID 19393038, PMID 11827942, PMID 12077321